AGORA2 Bacteroides vulgatus ERR2221276: Nucleotide interconversion
Organism: Bacteroides vulgatus ERR2221276
52 reactions and 25 genes.

1. 2,3-Cyclic UMP 3-nucleotidohydrolase, EC 3.1.4.16
   2,3-cyclic UMP(1-) + H2O → 3-UMP(2-) + H+  (cytosol)
   Genes: ERR2221276.contigs.RAST.CDS.496

2. 2,3-Cyclic CMP 3-nucleotidohydrolase, EC 3.1.4.16
   2,3-Cyclic CMP + H2O → 3-cmp + H+  (cytosol)
   Genes: ERR2221276.contigs.RAST.CDS.496

3. 2,3-Cyclic AMP 3-nucleotidohydrolase, EC 3.1.4.16
   2,3-Cyclic AMP + H2O → 3-AMP(2-) + H+  (cytosol)
   Genes: ERR2221276.contigs.RAST.CDS.496

4. 2,3-Cyclic GMP 3-nucleotidohydrolase, EC 3.1.4.16
   2,3-Cyclic GMP + H2O → 3-GMP + H+  (cytosol)
   Genes: ERR2221276.contigs.RAST.CDS.496

5. Adenylate Kinase, EC 2.7.4.3
   AMP + ATP ⇌ 2 ADP  (cytosol)
   Genes: ERR2221276.contigs.RAST.CDS.3552

6. adenylate kinase (Inorganic triphosphate), EC 2.7.4.3
   AMP + triphosphate(5-) ⇌ ADP + Diphosphate  (cytosol)
   Genes: ERR2221276.contigs.RAST.CDS.3552

7. ADPribose Diphosphatase, EC 3.6.1.13
   ADPribose + H2O → AMP + 2 H+ + alpha-D-Ribose 5-phosphate  (cytosol)
   Genes: ERR2221276.contigs.RAST.CDS.3869

8. Adenylosuccinate Synthase, EC 6.3.4.4
   L-aspartate + GTP + IMP → N6-(1,2-Dicarboxyethyl)-AMP + GDP + 2 H+ + phosphate  (cytosol)
   Genes: ERR2221276.contigs.RAST.CDS.2173

9. AMP nucleosidase, EC 3.2.2.4
   AMP + H2O → Adenine + alpha-D-Ribose 5-phosphate  (cytosol)
   Genes: ERR2221276.contigs.RAST.CDS.1817

10. Purine-Nucleoside Phosphorylase (Adenosine), EC 2.4.2.1
   Adenosine + phosphate ⇌ Adenine + alpha-D-Ribose 1-phosphate  (cytosol)
   Genes: ERR2221276.contigs.RAST.CDS.3132 or ERR2221276.contigs.RAST.CDS.936

11. Purine-Nucleoside Phosphorylase (Xanthosine), EC 2.4.2.-, 2.4.2.1
   phosphate + xanthosine ⇌ alpha-D-Ribose 1-phosphate + Xanthine  (cytosol)
   Genes: ERR2221276.contigs.RAST.CDS.3132 or ERR2221276.contigs.RAST.CDS.936

12. 3, 5-Bisphosphate Nucleotidase, EC 3.1.3.7, 3.1.3.97
   H2O + adenosine 3,5-bismonophosphate(4-) → AMP + phosphate  (cytosol)
   Genes: ERR2221276.contigs.RAST.CDS.3002

13. ATPcytidine 5-Phosphotransferase, EC 2.7.1.213, 2.7.1.48
   ATP + Cytidine → ADP + CMP + H+  (cytosol)
   Genes: ERR2221276.contigs.RAST.CDS.4384 or ERR2221276.contigs.RAST.CDS.639

14. cytidine kinase (GTP), EC 2.7.1.213, 2.7.1.48
   Cytidine + GTP → CMP + GDP + H+  (cytosol)
   Genes: ERR2221276.contigs.RAST.CDS.4384 or ERR2221276.contigs.RAST.CDS.639

15. Cytidylate Kinase (CMP), EC 2.7.4.14, 2.7.4.25
   ATP + CMP ⇌ ADP + CDP  (cytosol)
   Genes: ERR2221276.contigs.RAST.CDS.3100 or ERR2221276.contigs.RAST.CDS.579

16. Nucleoside-Diphosphate Kinase (ATP:CDP), EC 2.7.4.6
   ATP + CDP ⇌ ADP + CTP  (cytosol)
   Genes: ERR2221276.contigs.RAST.CDS.721

17. ribonucleoside-triphosphate reductase (CTP), EC 1.17.4.2
   CTP + Reduced thioredoxin → dCTP + H2O + Oxidized thioredoxin  (cytosol)
   Genes: ERR2221276.contigs.RAST.CDS.1992

18. Nucleoside-Diphosphate Kinase (ATP:dCDP), EC 2.7.4.6
   ATP + dCDP ⇌ ADP + dCTP  (cytosol)
   Genes: ERR2221276.contigs.RAST.CDS.721

19. Cytidylate Kinase (dCMP), EC 2.7.4.13, 2.7.4.14, 2.7.4.25
   ATP + dCMP ⇌ ADP + dCDP  (cytosol)
   Genes: ERR2221276.contigs.RAST.CDS.579 or ERR2221276.contigs.RAST.CDS.3100

20. Deoxyguanylate Kinase (dGMP:ATP), EC 2.7.4.12, 2.7.4.13, 2.7.4.8
   ATP + dGMP ⇌ ADP + dGDP  (cytosol)
   Genes: ERR2221276.contigs.RAST.CDS.2002

21. Nucleoside-Diphosphate Kinase (ATP:dGDP), EC 2.7.4.6
   ATP + dGDP ⇌ ADP + dGTP  (cytosol)
   Genes: ERR2221276.contigs.RAST.CDS.721

22. Deoxyuridine Kinase (ATP:Deoxyuridine), EC 2.7.1.145, 2.7.1.21
   ATP + Deoxyuridine → ADP + dUMP + H+  (cytosol)
   Genes: ERR2221276.contigs.RAST.CDS.3418

23. Thymidylate Synthase, EC 2.1.1.45
   dUMP + 5,10-Methylenetetrahydrofolate → 7,8-Dihydrofolate + dTMP  (cytosol)
   Genes: ERR2221276.contigs.RAST.CDS.1115

24. DTMP Kinase, EC 2.7.4.12, 2.7.4.13, 2.7.4.9
   ATP + dTMP → ADP + dTDP  (cytosol)

25. Nucleoside-Diphosphate Kinase (ATP:dTDP), EC 2.7.4.6
   ATP + dTDP ⇌ ADP + dTTP  (cytosol)
   Genes: ERR2221276.contigs.RAST.CDS.721

26. Deoxyuridine Phosphorylase, EC 2.4.2.1, 2.4.2.2, 2.4.2.3, 2.4.2.4
   Deoxyuridine + phosphate ⇌ 2-Deoxy-D-ribose 1-phosphate + uracil  (cytosol)
   Genes: ERR2221276.contigs.RAST.CDS.3132 or ERR2221276.contigs.RAST.CDS.936

27. IMP Dehydrogenase, EC 1.1.1.205
   H2O + IMP + NAD+ → H+ + NADH + Xanthosine 5-phosphate  (cytosol)
   Genes: ERR2221276.contigs.RAST.CDS.3011

28. GMP Synthase, EC 6.3.5.2
   ATP + L-glutamine + H2O + Xanthosine 5-phosphate → AMP + L-glutamate + GMP + 2 H+ + Diphosphate  (cytosol)

29. Guanylate Kinase (GMP:ATP), EC 2.7.4.8
   ATP + GMP ⇌ ADP + GDP  (cytosol)
   Genes: ERR2221276.contigs.RAST.CDS.2002

30. guanylate kinase (GMPdATP), EC 2.7.4.8
   dATP + GMP ⇌ dADP + GDP  (cytosol)
   Genes: ERR2221276.contigs.RAST.CDS.2002

31. Nucleoside-Diphosphate Kinase (ATP:dADP), EC 2.7.4.6
   ATP + dADP ⇌ ADP + dATP  (cytosol)
   Genes: ERR2221276.contigs.RAST.CDS.721

32. ATP:AMP Phosphotransferase Ec:2.7.4.11
   ATP + dAMP(2-) ⇌ ADP + dADP  (cytosol)
   Genes: ERR2221276.contigs.RAST.CDS.3552

33. 5-Nucleotidase (GMP), EC 3.1.3.5
   GMP + H2O → Guanosine + phosphate  (cytosol)
   Genes: ERR2221276.contigs.RAST.CDS.496 or ERR2221276.contigs.RAST.CDS.161 or ERR2221276.contigs.RAST.CDS.160

34. 5-Nucleotidase (XMP), EC 3.1.3.5
   H2O + Xanthosine 5-phosphate → phosphate + xanthosine  (cytosol)
   Genes: ERR2221276.contigs.RAST.CDS.496 or ERR2221276.contigs.RAST.CDS.160 or ERR2221276.contigs.RAST.CDS.161

35. Nucleoside-Diphosphate Kinase (ATP:GDP), EC 2.7.4.6
   ATP + GDP ⇌ ADP + GTP  (cytosol)
   Genes: ERR2221276.contigs.RAST.CDS.721

36. Nucleoside-Diphosphate Kinase (ATP:UDP), EC 2.7.4.6
   ATP + UDP ⇌ ADP + UTP  (cytosol)
   Genes: ERR2221276.contigs.RAST.CDS.721

37. CTP Synthase (NH3), EC 6.3.4.2
   ATP + Ammonium + UTP → ADP + CTP + 2 H+ + phosphate  (cytosol)
   Genes: ERR2221276.contigs.RAST.CDS.1859

38. UTPcytidine 5-phosphotransferase, EC 2.7.1.48
   Cytidine + UTP → CMP + H+ + UDP  (cytosol)
   Genes: ERR2221276.contigs.RAST.CDS.4384 or ERR2221276.contigs.RAST.CDS.639

39. ribonucleoside-triphosphate reductase (UTP), EC 1.17.4.2
   Reduced thioredoxin + UTP → dUTP + H2O + Oxidized thioredoxin  (cytosol)
   Genes: ERR2221276.contigs.RAST.CDS.1992

40. Nucleoside-Diphosphate Kinase (ATP:dUDP), EC 2.7.4.6
   ATP + dUDP ⇌ ADP + dUTP  (cytosol)
   Genes: ERR2221276.contigs.RAST.CDS.721

41. 5-Nucleotidase (dAMP), EC 3.1.3.5, 3.1.3.89
   dAMP(2-) + H2O → 2-deoxyadenosine + phosphate  (cytosol)
   Genes: ERR2221276.contigs.RAST.CDS.160 or ERR2221276.contigs.RAST.CDS.161 or ERR2221276.contigs.RAST.CDS.496

42. 5-Nucleotidase (AMP), EC 3.1.3.5
   AMP + H2O → Adenosine + phosphate  (cytosol)
   Genes: ERR2221276.contigs.RAST.CDS.160 or ERR2221276.contigs.RAST.CDS.161 or ERR2221276.contigs.RAST.CDS.496

43. 5-Nucleotidase (dGMP), EC 3.1.3.5, 3.1.3.89
   dGMP + H2O → Deoxyguanosine + phosphate  (cytosol)
   Genes: ERR2221276.contigs.RAST.CDS.496 or ERR2221276.contigs.RAST.CDS.161 or ERR2221276.contigs.RAST.CDS.160

44. guanosine-3,5-bis(diphosphate) 3-diphosphatase, EC 3.1.7.2
   H2O + Guanosine 3,5-bis(diphosphate) → GDP + Diphosphate  (cytosol)
   Genes: ERR2221276.contigs.RAST.CDS.548

45. ribonucleoside-triphosphate reductase (ATP), EC 1.17.4.2
   ATP + Reduced thioredoxin → dATP + H2O + Oxidized thioredoxin  (cytosol)
   Genes: ERR2221276.contigs.RAST.CDS.1992

46. ribonucleoside-triphosphate reductase (GTP), EC 1.17.4.2
   GTP + Reduced thioredoxin → dGTP + H2O + Oxidized thioredoxin  (cytosol)
   Genes: ERR2221276.contigs.RAST.CDS.1992

47. Sulfate Adenylyltransferase, EC 2.7.7.4
   ATP + H+ + sulfate → 5-adenylyl sulfate(2-) + Diphosphate  (cytosol)
   Genes: ERR2221276.contigs.RAST.CDS.2999 or ERR2221276.contigs.RAST.CDS.2998

48. Adenylyl-Sulfate Kinase, EC 2.7.1.25
   5-adenylyl sulfate(2-) + ATP → ADP + H+ + Phosphoadenosine phosphosulfate  (cytosol)
   Genes: ERR2221276.contigs.RAST.CDS.3000

49. Thymidine Kinase (ATP:Thymidine), EC 2.7.1.145, 2.7.1.21
   ATP + Thymidine → ADP + dTMP + H+  (cytosol)
   Genes: ERR2221276.contigs.RAST.CDS.3418

50. uridylate kinase (UMP), EC 2.7.4.22
   ATP + UMP → ADP + UDP  (cytosol)

51. ITPcytidine 5-phosphotransferase, EC 2.7.4.14
   Cytidine + ITP(3-) → CMP + H+ + IDP(3-)  (cytosol)
   Genes: ERR2221276.contigs.RAST.CDS.579 or ERR2221276.contigs.RAST.CDS.3100

52. Nucleoside-Diphosphate Kinase (ATP:IDP), EC 2.7.4.6
   ATP + IDP(3-) ⇌ ADP + ITP(3-)  (cytosol)
   Genes: ERR2221276.contigs.RAST.CDS.721